One subsystem of Model Exported from COBRA Toolbox (emilpaulitz/PCM), a genome-scale metabolic model of an organism or community that the file does not name: 5926 reactions and 125 genes (part 125 of 223).

reaction | equation | compartment | EC | gene rule | PMID
photosystem II | 2 H2O, water [chloroplast] + 4 H+, proton [chloroplast] + 4 Photon [chloroplast] + 2 Plastoquinone-9 [chloroplast] + 0.00847227 prot_G00024 [chloroplast] + 0.00585607 prot_G00137 [chloroplast] + 0.00852701 prot_G00232 [chloroplast] + 0.0043989 prot_G00284 [chloroplast] + 0.00411388 prot_G00503 [chloroplast] + 0.00354605 prot_G00579 [chloroplast] + 0.0105973 prot_G00800 [chloroplast] + 0.00334461 prot_G00816 [chloroplast] + 0.00721216 prot_G01079 [chloroplast] + 0.0033811 prot_G01568 [chloroplast] + 0.0170967 prot_G01673 [chloroplast] + 0.0266649 prot_G01696 [chloroplast] + 0.0118793 prot_G01706 [chloroplast] + 0.0144323 prot_P56761 [chloroplast] + 0.00342562 prot_P56779 [chloroplast] + 0.00150243 prot_P56781 [chloroplast] + 0.0025454 prot_P56782 [chloroplast] + 0.00239724 prot_P56790 [chloroplast] + 0.00163125 prot_P60129 [chloroplast] + 0.00139477 prot_P61839 [chloroplast] + 0.00161446 prot_P62095 [chloroplast] + 0.00152104 prot_P62100 [chloroplast] + 0.00138054 prot_P62109 [chloroplast] + 0.00172321 prot_P62113 [chloroplast] => O2, oxygen [chloroplast] + 4 H+, proton [thylakoidLumen] + 2 Plastoquinol-9 [chloroplast] | several | 1.10.3.9 | ATTanz_1_CG10190 and ATTanz_1_CG10590 and ATTanz_1_CG10940 and ATTanz_1_CG11250 and ATTanz_1_1G15490 and ATTanz_1_1G42390 and ATTanz_1_1G59910 and ATTanz_1_1G70640 and ATTanz_1_2G14190 and ATTanz_1_2G29960 and ATTanz_1_3G30260 and ATTanz_1_3G46540 and ATTanz_1_4G28350 and AtCg00070 and AtCg00080 and AtCg00220 and AtCg00270 and AtCg00300 and AtCg00550 and AtCg00560 and AtCg00570 and AtCg00580 and AtCg00690 and AtCg00700 | -
photosystem II | 2 H2O, water [chloroplast] + 4 H+, proton [chloroplast] + 4 Photon [chloroplast] + 2 Plastoquinone-9 [chloroplast] + 0.00847227 prot_G00024 [chloroplast] + 0.00585607 prot_G00137 [chloroplast] + 0.00852701 prot_G00232 [chloroplast] + 0.0043989 prot_G00284 [chloroplast] + 0.00411388 prot_G00503 [chloroplast] + 0.00354605 prot_G00579 [chloroplast] + 0.0105973 prot_G00800 [chloroplast] + 0.00334461 prot_G00816 [chloroplast] + 0.00721216 prot_G01079 [chloroplast] + 0.0170967 prot_G01639 [chloroplast] + 0.0033811 prot_G01664 [chloroplast] + 0.0266649 prot_G01696 [chloroplast] + 0.0118793 prot_G01706 [chloroplast] + 0.0144323 prot_P56761 [chloroplast] + 0.00342562 prot_P56779 [chloroplast] + 0.00150243 prot_P56781 [chloroplast] + 0.0025454 prot_P56782 [chloroplast] + 0.00239724 prot_P56790 [chloroplast] + 0.00163125 prot_P60129 [chloroplast] + 0.00139477 prot_P61839 [chloroplast] + 0.00161446 prot_P62095 [chloroplast] + 0.00152104 prot_P62100 [chloroplast] + 0.00138054 prot_P62109 [chloroplast] + 0.00172321 prot_P62113 [chloroplast] => O2, oxygen [chloroplast] + 4 H+, proton [thylakoidLumen] + 2 Plastoquinol-9 [chloroplast] | several | 1.10.3.9 | ATTanz_1_CG10190 and ATTanz_1_CG10590 and ATTanz_1_CG10930 and ATTanz_1_CG11260 and ATTanz_1_1G15490 and ATTanz_1_1G42390 and ATTanz_1_1G59910 and ATTanz_1_1G70640 and ATTanz_1_2G14190 and ATTanz_1_2G29960 and ATTanz_1_3G30260 and ATTanz_1_3G46540 and ATTanz_1_4G28350 and AtCg00070 and AtCg00080 and AtCg00220 and AtCg00270 and AtCg00300 and AtCg00550 and AtCg00560 and AtCg00570 and AtCg00580 and AtCg00690 and AtCg00700 | -
photosystem II | 2 H2O, water [chloroplast] + 4 H+, proton [chloroplast] + 4 Photon [chloroplast] + 2 Plastoquinone-9 [chloroplast] + 0.00847227 prot_G00024 [chloroplast] + 0.00585607 prot_G00137 [chloroplast] + 0.00852701 prot_G00232 [chloroplast] + 0.0043989 prot_G00284 [chloroplast] + 0.00411388 prot_G00503 [chloroplast] + 0.00354605 prot_G00579 [chloroplast] + 0.0105973 prot_G00800 [chloroplast] + 0.00334461 prot_G00816 [chloroplast] + 0.00721216 prot_G01079 [chloroplast] + 0.0162694 prot_G01576 [chloroplast] + 0.0266649 prot_G01696 [chloroplast] + 0.0118793 prot_G01706 [chloroplast] + 0.0033811 prot_G01722 [chloroplast] + 0.0144323 prot_P56761 [chloroplast] + 0.00342562 prot_P56779 [chloroplast] + 0.00150243 prot_P56781 [chloroplast] + 0.0025454 prot_P56782 [chloroplast] + 0.00239724 prot_P56790 [chloroplast] + 0.00163125 prot_P60129 [chloroplast] + 0.00139477 prot_P61839 [chloroplast] + 0.00161446 prot_P62095 [chloroplast] + 0.00152104 prot_P62100 [chloroplast] + 0.00138054 prot_P62109 [chloroplast] + 0.00172321 prot_P62113 [chloroplast] => O2, oxygen [chloroplast] + 4 H+, proton [thylakoidLumen] + 2 Plastoquinol-9 [chloroplast] | several | 1.10.3.9 | ATTanz_1_CG10190 and ATTanz_1_CG10590 and ATTanz_1_CG10730 and ATTanz_1_CG11460 and ATTanz_1_1G15490 and ATTanz_1_1G42390 and ATTanz_1_1G59910 and ATTanz_1_1G70640 and ATTanz_1_2G14190 and ATTanz_1_2G29960 and ATTanz_1_3G30260 and ATTanz_1_3G46540 and ATTanz_1_4G28350 and AtCg00070 and AtCg00080 and AtCg00220 and AtCg00270 and AtCg00300 and AtCg00550 and AtCg00560 and AtCg00570 and AtCg00580 and AtCg00690 and AtCg00700 | -
photosystem II | 2 H2O, water [chloroplast] + 4 H+, proton [chloroplast] + 4 Photon [chloroplast] + 2 Plastoquinone-9 [chloroplast] + 0.00847227 prot_G00024 [chloroplast] + 0.00585607 prot_G00137 [chloroplast] + 0.00852701 prot_G00232 [chloroplast] + 0.0043989 prot_G00284 [chloroplast] + 0.00411388 prot_G00503 [chloroplast] + 0.00354605 prot_G00579 [chloroplast] + 0.0105973 prot_G00800 [chloroplast] + 0.00334461 prot_G00816 [chloroplast] + 0.00721216 prot_G01079 [chloroplast] + 0.0033811 prot_G01636 [chloroplast] + 0.0266649 prot_G01698 [chloroplast] + 0.0118793 prot_G01726 [chloroplast] + 0.0167511 prot_G01767 [chloroplast] + 0.0144323 prot_P56761 [chloroplast] + 0.00342562 prot_P56779 [chloroplast] + 0.00150243 prot_P56781 [chloroplast] + 0.0025454 prot_P56782 [chloroplast] + 0.00239724 prot_P56790 [chloroplast] + 0.00163125 prot_P60129 [chloroplast] + 0.00139477 prot_P61839 [chloroplast] + 0.00161446 prot_P62095 [chloroplast] + 0.00152104 prot_P62100 [chloroplast] + 0.00138054 prot_P62109 [chloroplast] + 0.00172321 prot_P62113 [chloroplast] => O2, oxygen [chloroplast] + 4 H+, proton [thylakoidLumen] + 2 Plastoquinol-9 [chloroplast] | several | 1.10.3.9 | ATTanz_1_CG10040 and ATTanz_1_CG10540 and ATTanz_1_CG11040 and ATTanz_1_CG11350 and ATTanz_1_1G15490 and ATTanz_1_1G42390 and ATTanz_1_1G59910 and ATTanz_1_1G70640 and ATTanz_1_2G14190 and ATTanz_1_2G29960 and ATTanz_1_3G30260 and ATTanz_1_3G46540 and ATTanz_1_4G28350 and AtCg00070 and AtCg00080 and AtCg00220 and AtCg00270 and AtCg00300 and AtCg00550 and AtCg00560 and AtCg00570 and AtCg00580 and AtCg00690 and AtCg00700 | -
photosystem II | 2 H2O, water [chloroplast] + 4 H+, proton [chloroplast] + 4 Photon [chloroplast] + 2 Plastoquinone-9 [chloroplast] + 0.00847227 prot_G00024 [chloroplast] + 0.00585607 prot_G00137 [chloroplast] + 0.00852701 prot_G00232 [chloroplast] + 0.0043989 prot_G00284 [chloroplast] + 0.00411388 prot_G00503 [chloroplast] + 0.00354605 prot_G00579 [chloroplast] + 0.0105973 prot_G00800 [chloroplast] + 0.00334461 prot_G00816 [chloroplast] + 0.00721216 prot_G01079 [chloroplast] + 0.0170967 prot_G01601 [chloroplast] + 0.0266649 prot_G01698 [chloroplast] + 0.0118793 prot_G01726 [chloroplast] + 0.0033811 prot_G01765 [chloroplast] + 0.0144323 prot_P56761 [chloroplast] + 0.00342562 prot_P56779 [chloroplast] + 0.00150243 prot_P56781 [chloroplast] + 0.0025454 prot_P56782 [chloroplast] + 0.00239724 prot_P56790 [chloroplast] + 0.00163125 prot_P60129 [chloroplast] + 0.00139477 prot_P61839 [chloroplast] + 0.00161446 prot_P62095 [chloroplast] + 0.00152104 prot_P62100 [chloroplast] + 0.00138054 prot_P62109 [chloroplast] + 0.00172321 prot_P62113 [chloroplast] => O2, oxygen [chloroplast] + 4 H+, proton [thylakoidLumen] + 2 Plastoquinol-9 [chloroplast] | several | 1.10.3.9 | ATTanz_1_CG10040 and ATTanz_1_CG10540 and ATTanz_1_CG11030 and ATTanz_1_CG11360 and ATTanz_1_1G15490 and ATTanz_1_1G42390 and ATTanz_1_1G59910 and ATTanz_1_1G70640 and ATTanz_1_2G14190 and ATTanz_1_2G29960 and ATTanz_1_3G30260 and ATTanz_1_3G46540 and ATTanz_1_4G28350 and AtCg00070 and AtCg00080 and AtCg00220 and AtCg00270 and AtCg00300 and AtCg00550 and AtCg00560 and AtCg00570 and AtCg00580 and AtCg00690 and AtCg00700 | -
photosystem II | 2 H2O, water [chloroplast] + 4 H+, proton [chloroplast] + 4 Photon [chloroplast] + 2 Plastoquinone-9 [chloroplast] + 0.00847227 prot_G00024 [chloroplast] + 0.00585607 prot_G00137 [chloroplast] + 0.00852701 prot_G00232 [chloroplast] + 0.0043989 prot_G00284 [chloroplast] + 0.00411388 prot_G00503 [chloroplast] + 0.00354605 prot_G00579 [chloroplast] + 0.0105973 prot_G00800 [chloroplast] + 0.00334461 prot_G00816 [chloroplast] + 0.00721216 prot_G01079 [chloroplast] + 0.0033811 prot_G01568 [chloroplast] + 0.0266649 prot_G01698 [chloroplast] + 0.0118793 prot_G01726 [chloroplast] + 0.0170967 prot_G01731 [chloroplast] + 0.0144323 prot_P56761 [chloroplast] + 0.00342562 prot_P56779 [chloroplast] + 0.00150243 prot_P56781 [chloroplast] + 0.0025454 prot_P56782 [chloroplast] + 0.00239724 prot_P56790 [chloroplast] + 0.00163125 prot_P60129 [chloroplast] + 0.00139477 prot_P61839 [chloroplast] + 0.00161446 prot_P62095 [chloroplast] + 0.00152104 prot_P62100 [chloroplast] + 0.00138054 prot_P62109 [chloroplast] + 0.00172321 prot_P62113 [chloroplast] => O2, oxygen [chloroplast] + 4 H+, proton [thylakoidLumen] + 2 Plastoquinol-9 [chloroplast] | several | 1.10.3.9 | ATTanz_1_CG10040 and ATTanz_1_CG10540 and ATTanz_1_CG10940 and ATTanz_1_CG11450 and ATTanz_1_1G15490 and ATTanz_1_1G42390 and ATTanz_1_1G59910 and ATTanz_1_1G70640 and ATTanz_1_2G14190 and ATTanz_1_2G29960 and ATTanz_1_3G30260 and ATTanz_1_3G46540 and ATTanz_1_4G28350 and AtCg00070 and AtCg00080 and AtCg00220 and AtCg00270 and AtCg00300 and AtCg00550 and AtCg00560 and AtCg00570 and AtCg00580 and AtCg00690 and AtCg00700 | -
photosystem II | 2 H2O, water [chloroplast] + 4 H+, proton [chloroplast] + 4 Photon [chloroplast] + 2 Plastoquinone-9 [chloroplast] + 0.00847227 prot_G00024 [chloroplast] + 0.00585607 prot_G00137 [chloroplast] + 0.00852701 prot_G00232 [chloroplast] + 0.0043989 prot_G00284 [chloroplast] + 0.00411388 prot_G00503 [chloroplast] + 0.00354605 prot_G00579 [chloroplast] + 0.0105973 prot_G00800 [chloroplast] + 0.00334461 prot_G00816 [chloroplast] + 0.00721216 prot_G01079 [chloroplast] + 0.0170967 prot_G01639 [chloroplast] + 0.0266649 prot_G01698 [chloroplast] + 0.0033811 prot_G01722 [chloroplast] + 0.0118793 prot_G01726 [chloroplast] + 0.0144323 prot_P56761 [chloroplast] + 0.00342562 prot_P56779 [chloroplast] + 0.00150243 prot_P56781 [chloroplast] + 0.0025454 prot_P56782 [chloroplast] + 0.00239724 prot_P56790 [chloroplast] + 0.00163125 prot_P60129 [chloroplast] + 0.00139477 prot_P61839 [chloroplast] + 0.00161446 prot_P62095 [chloroplast] + 0.00152104 prot_P62100 [chloroplast] + 0.00138054 prot_P62109 [chloroplast] + 0.00172321 prot_P62113 [chloroplast] => O2, oxygen [chloroplast] + 4 H+, proton [thylakoidLumen] + 2 Plastoquinol-9 [chloroplast] | several | 1.10.3.9 | ATTanz_1_CG10040 and ATTanz_1_CG10540 and ATTanz_1_CG10930 and ATTanz_1_CG11460 and ATTanz_1_1G15490 and ATTanz_1_1G42390 and ATTanz_1_1G59910 and ATTanz_1_1G70640 and ATTanz_1_2G14190 and ATTanz_1_2G29960 and ATTanz_1_3G30260 and ATTanz_1_3G46540 and ATTanz_1_4G28350 and AtCg00070 and AtCg00080 and AtCg00220 and AtCg00270 and AtCg00300 and AtCg00550 and AtCg00560 and AtCg00570 and AtCg00580 and AtCg00690 and AtCg00700 | -
photosystem II | 2 H2O, water [chloroplast] + 4 H+, proton [chloroplast] + 4 Photon [chloroplast] + 2 Plastoquinone-9 [chloroplast] + 0.00847227 prot_G00024 [chloroplast] + 0.00585607 prot_G00137 [chloroplast] + 0.00852701 prot_G00232 [chloroplast] + 0.0043989 prot_G00284 [chloroplast] + 0.00411388 prot_G00503 [chloroplast] + 0.00354605 prot_G00579 [chloroplast] + 0.00334461 prot_G00816 [chloroplast] + 0.00721216 prot_G01079 [chloroplast] + 0.0106338 prot_G01365 [chloroplast] + 0.0118793 prot_G01589 [chloroplast] + 0.0033811 prot_G01664 [chloroplast] + 0.0266649 prot_G01696 [chloroplast] + 0.0167511 prot_G01767 [chloroplast] + 0.0144323 prot_P56761 [chloroplast] + 0.00342562 prot_P56779 [chloroplast] + 0.00150243 prot_P56781 [chloroplast] + 0.0025454 prot_P56782 [chloroplast] + 0.00239724 prot_P56790 [chloroplast] + 0.00163125 prot_P60129 [chloroplast] + 0.00139477 prot_P61839 [chloroplast] + 0.00161446 prot_P62095 [chloroplast] + 0.00152104 prot_P62100 [chloroplast] + 0.00138054 prot_P62109 [chloroplast] + 0.00172321 prot_P62113 [chloroplast] => O2, oxygen [chloroplast] + 4 H+, proton [thylakoidLumen] + 2 Plastoquinol-9 [chloroplast] | several | 1.10.3.9 | ATTanz_1_CG10300 and ATTanz_1_CG10590 and ATTanz_1_CG11260 and ATTanz_1_CG11350 and ATTanz_1_1G15490 and ATTanz_1_1G42390 and ATTanz_1_1G59910 and ATTanz_1_1G70640 and ATTanz_1_2G14190 and ATTanz_1_2G29960 and ATTanz_1_3G30260 and ATTanz_1_4G28350 and ATTanz_1_5G66040 and AtCg00070 and AtCg00080 and AtCg00220 and AtCg00270 and AtCg00300 and AtCg00550 and AtCg00560 and AtCg00570 and AtCg00580 and AtCg00690 and AtCg00700 | -
photosystem II | 2 H2O, water [chloroplast] + 4 H+, proton [chloroplast] + 4 Photon [chloroplast] + 2 Plastoquinone-9 [chloroplast] + 0.00847227 prot_G00024 [chloroplast] + 0.00585607 prot_G00137 [chloroplast] + 0.00852701 prot_G00232 [chloroplast] + 0.0043989 prot_G00284 [chloroplast] + 0.00411388 prot_G00503 [chloroplast] + 0.00354605 prot_G00579 [chloroplast] + 0.0105973 prot_G00800 [chloroplast] + 0.00334461 prot_G00816 [chloroplast] + 0.00721216 prot_G01079 [chloroplast] + 0.0170967 prot_G01639 [chloroplast] + 0.0033811 prot_G01684 [chloroplast] + 0.0118793 prot_G01726 [chloroplast] + 0.014829 prot_G01779 [chloroplast] + 0.0144323 prot_P56761 [chloroplast] + 0.00342562 prot_P56779 [chloroplast] + 0.00150243 prot_P56781 [chloroplast] + 0.0025454 prot_P56782 [chloroplast] + 0.00239724 prot_P56790 [chloroplast] + 0.00163125 prot_P60129 [chloroplast] + 0.00139477 prot_P61839 [chloroplast] + 0.00161446 prot_P62095 [chloroplast] + 0.00152104 prot_P62100 [chloroplast] + 0.00138054 prot_P62109 [chloroplast] + 0.00172321 prot_P62113 [chloroplast] => O2, oxygen [chloroplast] + 4 H+, proton [thylakoidLumen] + 2 Plastoquinol-9 [chloroplast] | several | 1.10.3.9 | ATTanz_1_CG10040 and ATTanz_1_CG10430 and ATTanz_1_CG10930 and ATTanz_1_CG11570 and ATTanz_1_1G15490 and ATTanz_1_1G42390 and ATTanz_1_1G59910 and ATTanz_1_1G70640 and ATTanz_1_2G14190 and ATTanz_1_2G29960 and ATTanz_1_3G30260 and ATTanz_1_3G46540 and ATTanz_1_4G28350 and AtCg00070 and AtCg00080 and AtCg00220 and AtCg00270 and AtCg00300 and AtCg00550 and AtCg00560 and AtCg00570 and AtCg00580 and AtCg00690 and AtCg00700 | -
photosystem II | 2 H2O, water [chloroplast] + 4 H+, proton [chloroplast] + 4 Photon [chloroplast] + 2 Plastoquinone-9 [chloroplast] + 0.00847227 prot_G00024 [chloroplast] + 0.00585607 prot_G00137 [chloroplast] + 0.00852701 prot_G00232 [chloroplast] + 0.0043989 prot_G00284 [chloroplast] + 0.00411388 prot_G00503 [chloroplast] + 0.00354605 prot_G00579 [chloroplast] + 0.0105973 prot_G00800 [chloroplast] + 0.00334461 prot_G00816 [chloroplast] + 0.00721216 prot_G01079 [chloroplast] + 0.0118793 prot_G01589 [chloroplast] + 0.0170967 prot_G01601 [chloroplast] + 0.0033811 prot_G01636 [chloroplast] + 0.0266649 prot_G01696 [chloroplast] + 0.0144323 prot_P56761 [chloroplast] + 0.00342562 prot_P56779 [chloroplast] + 0.00150243 prot_P56781 [chloroplast] + 0.0025454 prot_P56782 [chloroplast] + 0.00239724 prot_P56790 [chloroplast] + 0.00163125 prot_P60129 [chloroplast] + 0.00139477 prot_P61839 [chloroplast] + 0.00161446 prot_P62095 [chloroplast] + 0.00152104 prot_P62100 [chloroplast] + 0.00138054 prot_P62109 [chloroplast] + 0.00172321 prot_P62113 [chloroplast] => O2, oxygen [chloroplast] + 4 H+, proton [thylakoidLumen] + 2 Plastoquinol-9 [chloroplast] | several | 1.10.3.9 | ATTanz_1_CG10300 and ATTanz_1_CG10590 and ATTanz_1_CG11030 and ATTanz_1_CG11040 and ATTanz_1_1G15490 and ATTanz_1_1G42390 and ATTanz_1_1G59910 and ATTanz_1_1G70640 and ATTanz_1_2G14190 and ATTanz_1_2G29960 and ATTanz_1_3G30260 and ATTanz_1_3G46540 and ATTanz_1_4G28350 and AtCg00070 and AtCg00080 and AtCg00220 and AtCg00270 and AtCg00300 and AtCg00550 and AtCg00560 and AtCg00570 and AtCg00580 and AtCg00690 and AtCg00700 | -
photosystem II | 2 H2O, water [chloroplast] + 4 H+, proton [chloroplast] + 4 Photon [chloroplast] + 2 Plastoquinone-9 [chloroplast] + 0.00847227 prot_G00024 [chloroplast] + 0.00585607 prot_G00137 [chloroplast] + 0.00852701 prot_G00232 [chloroplast] + 0.0043989 prot_G00284 [chloroplast] + 0.00411388 prot_G00503 [chloroplast] + 0.00354605 prot_G00579 [chloroplast] + 0.0105973 prot_G00800 [chloroplast] + 0.00334461 prot_G00816 [chloroplast] + 0.00721216 prot_G01079 [chloroplast] + 0.0118793 prot_G01575 [chloroplast] + 0.0266649 prot_G01698 [chloroplast] + 0.0170967 prot_G01717 [chloroplast] + 0.0033811 prot_G01740 [chloroplast] + 0.0144323 prot_P56761 [chloroplast] + 0.00342562 prot_P56779 [chloroplast] + 0.00150243 prot_P56781 [chloroplast] + 0.0025454 prot_P56782 [chloroplast] + 0.00239724 prot_P56790 [chloroplast] + 0.00163125 prot_P60129 [chloroplast] + 0.00139477 prot_P61839 [chloroplast] + 0.00161446 prot_P62095 [chloroplast] + 0.00152104 prot_P62100 [chloroplast] + 0.00138054 prot_P62109 [chloroplast] + 0.00172321 prot_P62113 [chloroplast] => O2, oxygen [chloroplast] + 4 H+, proton [thylakoidLumen] + 2 Plastoquinol-9 [chloroplast] | several | 1.10.3.9 | ATTanz_1_CG10110 and ATTanz_1_CG10540 and ATTanz_1_CG11150 and ATTanz_1_CG11160 and ATTanz_1_1G15490 and ATTanz_1_1G42390 and ATTanz_1_1G59910 and ATTanz_1_1G70640 and ATTanz_1_2G14190 and ATTanz_1_2G29960 and ATTanz_1_3G30260 and ATTanz_1_3G46540 and ATTanz_1_4G28350 and AtCg00070 and AtCg00080 and AtCg00220 and AtCg00270 and AtCg00300 and AtCg00550 and AtCg00560 and AtCg00570 and AtCg00580 and AtCg00690 and AtCg00700 | -
photosystem II | 2 H2O, water [chloroplast] + 4 H+, proton [chloroplast] + 4 Photon [chloroplast] + 2 Plastoquinone-9 [chloroplast] + 0.00847227 prot_G00024 [chloroplast] + 0.00585607 prot_G00137 [chloroplast] + 0.00852701 prot_G00232 [chloroplast] + 0.0043989 prot_G00284 [chloroplast] + 0.00411388 prot_G00503 [chloroplast] + 0.00354605 prot_G00579 [chloroplast] + 0.0105973 prot_G00800 [chloroplast] + 0.00334461 prot_G00816 [chloroplast] + 0.00721216 prot_G01079 [chloroplast] + 0.0033811 prot_G01636 [chloroplast] + 0.0118793 prot_G01726 [chloroplast] + 0.0170967 prot_G01731 [chloroplast] + 0.014829 prot_G01779 [chloroplast] + 0.0144323 prot_P56761 [chloroplast] + 0.00342562 prot_P56779 [chloroplast] + 0.00150243 prot_P56781 [chloroplast] + 0.0025454 prot_P56782 [chloroplast] + 0.00239724 prot_P56790 [chloroplast] + 0.00163125 prot_P60129 [chloroplast] + 0.00139477 prot_P61839 [chloroplast] + 0.00161446 prot_P62095 [chloroplast] + 0.00152104 prot_P62100 [chloroplast] + 0.00138054 prot_P62109 [chloroplast] + 0.00172321 prot_P62113 [chloroplast] => O2, oxygen [chloroplast] + 4 H+, proton [thylakoidLumen] + 2 Plastoquinol-9 [chloroplast] | several | 1.10.3.9 | ATTanz_1_CG10040 and ATTanz_1_CG10430 and ATTanz_1_CG11040 and ATTanz_1_CG11450 and ATTanz_1_1G15490 and ATTanz_1_1G42390 and ATTanz_1_1G59910 and ATTanz_1_1G70640 and ATTanz_1_2G14190 and ATTanz_1_2G29960 and ATTanz_1_3G30260 and ATTanz_1_3G46540 and ATTanz_1_4G28350 and AtCg00070 and AtCg00080 and AtCg00220 and AtCg00270 and AtCg00300 and AtCg00550 and AtCg00560 and AtCg00570 and AtCg00580 and AtCg00690 and AtCg00700 | -
photosystem II | 2 H2O, water [chloroplast] + 4 H+, proton [chloroplast] + 4 Photon [chloroplast] + 2 Plastoquinone-9 [chloroplast] + 0.00847227 prot_G00024 [chloroplast] + 0.00585607 prot_G00137 [chloroplast] + 0.00852701 prot_G00232 [chloroplast] + 0.0043989 prot_G00284 [chloroplast] + 0.00411388 prot_G00503 [chloroplast] + 0.00354605 prot_G00579 [chloroplast] + 0.0105973 prot_G00800 [chloroplast] + 0.00334461 prot_G00816 [chloroplast] + 0.00721216 prot_G01079 [chloroplast] + 0.0170967 prot_G01601 [chloroplast] + 0.0033811 prot_G01722 [chloroplast] + 0.0118793 prot_G01726 [chloroplast] + 0.014829 prot_G01779 [chloroplast] + 0.0144323 prot_P56761 [chloroplast] + 0.00342562 prot_P56779 [chloroplast] + 0.00150243 prot_P56781 [chloroplast] + 0.0025454 prot_P56782 [chloroplast] + 0.00239724 prot_P56790 [chloroplast] + 0.00163125 prot_P60129 [chloroplast] + 0.00139477 prot_P61839 [chloroplast] + 0.00161446 prot_P62095 [chloroplast] + 0.00152104 prot_P62100 [chloroplast] + 0.00138054 prot_P62109 [chloroplast] + 0.00172321 prot_P62113 [chloroplast] => O2, oxygen [chloroplast] + 4 H+, proton [thylakoidLumen] + 2 Plastoquinol-9 [chloroplast] | several | 1.10.3.9 | ATTanz_1_CG10040 and ATTanz_1_CG10430 and ATTanz_1_CG11030 and ATTanz_1_CG11460 and ATTanz_1_1G15490 and ATTanz_1_1G42390 and ATTanz_1_1G59910 and ATTanz_1_1G70640 and ATTanz_1_2G14190 and ATTanz_1_2G29960 and ATTanz_1_3G30260 and ATTanz_1_3G46540 and ATTanz_1_4G28350 and AtCg00070 and AtCg00080 and AtCg00220 and AtCg00270 and AtCg00300 and AtCg00550 and AtCg00560 and AtCg00570 and AtCg00580 and AtCg00690 and AtCg00700 | -
photosystem II | 2 H2O, water [chloroplast] + 4 H+, proton [chloroplast] + 4 Photon [chloroplast] + 2 Plastoquinone-9 [chloroplast] + 0.00847227 prot_G00024 [chloroplast] + 0.00585607 prot_G00137 [chloroplast] + 0.00852701 prot_G00232 [chloroplast] + 0.0043989 prot_G00284 [chloroplast] + 0.00411388 prot_G00503 [chloroplast] + 0.00354605 prot_G00579 [chloroplast] + 0.0105973 prot_G00800 [chloroplast] + 0.00334461 prot_G00816 [chloroplast] + 0.00721216 prot_G01079 [chloroplast] + 0.0033811 prot_G01568 [chloroplast] + 0.0106965 prot_G01588 [chloroplast] + 0.0266649 prot_G01619 [chloroplast] + 0.0170967 prot_G01717 [chloroplast] + 0.0144323 prot_P56761 [chloroplast] + 0.00342562 prot_P56779 [chloroplast] + 0.00150243 prot_P56781 [chloroplast] + 0.0025454 prot_P56782 [chloroplast] + 0.00239724 prot_P56790 [chloroplast] + 0.00163125 prot_P60129 [chloroplast] + 0.00139477 prot_P61839 [chloroplast] + 0.00161446 prot_P62095 [chloroplast] + 0.00152104 prot_P62100 [chloroplast] + 0.00138054 prot_P62109 [chloroplast] + 0.00172321 prot_P62113 [chloroplast] => O2, oxygen [chloroplast] + 4 H+, proton [thylakoidLumen] + 2 Plastoquinol-9 [chloroplast] | several | 1.10.3.9 | ATTanz_1_CG10360 and ATTanz_1_CG10500 and ATTanz_1_CG10940 and ATTanz_1_CG11150 and ATTanz_1_1G15490 and ATTanz_1_1G42390 and ATTanz_1_1G59910 and ATTanz_1_1G70640 and ATTanz_1_2G14190 and ATTanz_1_2G29960 and ATTanz_1_3G30260 and ATTanz_1_3G46540 and ATTanz_1_4G28350 and AtCg00070 and AtCg00080 and AtCg00220 and AtCg00270 and AtCg00300 and AtCg00550 and AtCg00560 and AtCg00570 and AtCg00580 and AtCg00690 and AtCg00700 | -
photosystem II | 2 H2O, water [chloroplast] + 4 H+, proton [chloroplast] + 4 Photon [chloroplast] + 2 Plastoquinone-9 [chloroplast] + 0.00847227 prot_G00024 [chloroplast] + 0.00585607 prot_G00137 [chloroplast] + 0.00852701 prot_G00232 [chloroplast] + 0.0043989 prot_G00284 [chloroplast] + 0.00411388 prot_G00503 [chloroplast] + 0.00354605 prot_G00579 [chloroplast] + 0.0105973 prot_G00800 [chloroplast] + 0.00334461 prot_G00816 [chloroplast] + 0.00721216 prot_G01079 [chloroplast] + 0.0106965 prot_G01588 [chloroplast] + 0.0266649 prot_G01619 [chloroplast] + 0.0170967 prot_G01639 [chloroplast] + 0.0033811 prot_G01740 [chloroplast] + 0.0144323 prot_P56761 [chloroplast] + 0.00342562 prot_P56779 [chloroplast] + 0.00150243 prot_P56781 [chloroplast] + 0.0025454 prot_P56782 [chloroplast] + 0.00239724 prot_P56790 [chloroplast] + 0.00163125 prot_P60129 [chloroplast] + 0.00139477 prot_P61839 [chloroplast] + 0.00161446 prot_P62095 [chloroplast] + 0.00152104 prot_P62100 [chloroplast] + 0.00138054 prot_P62109 [chloroplast] + 0.00172321 prot_P62113 [chloroplast] => O2, oxygen [chloroplast] + 4 H+, proton [thylakoidLumen] + 2 Plastoquinol-9 [chloroplast] | several | 1.10.3.9 | ATTanz_1_CG10360 and ATTanz_1_CG10500 and ATTanz_1_CG10930 and ATTanz_1_CG11160 and ATTanz_1_1G15490 and ATTanz_1_1G42390 and ATTanz_1_1G59910 and ATTanz_1_1G70640 and ATTanz_1_2G14190 and ATTanz_1_2G29960 and ATTanz_1_3G30260 and ATTanz_1_3G46540 and ATTanz_1_4G28350 and AtCg00070 and AtCg00080 and AtCg00220 and AtCg00270 and AtCg00300 and AtCg00550 and AtCg00560 and AtCg00570 and AtCg00580 and AtCg00690 and AtCg00700 | -
photosystem II | 2 H2O, water [chloroplast] + 4 H+, proton [chloroplast] + 4 Photon [chloroplast] + 2 Plastoquinone-9 [chloroplast] + 0.00847227 prot_G00024 [chloroplast] + 0.00585607 prot_G00137 [chloroplast] + 0.00852701 prot_G00232 [chloroplast] + 0.0043989 prot_G00284 [chloroplast] + 0.00411388 prot_G00503 [chloroplast] + 0.00354605 prot_G00579 [chloroplast] + 0.0105973 prot_G00800 [chloroplast] + 0.00334461 prot_G00816 [chloroplast] + 0.00721216 prot_G01079 [chloroplast] + 0.0162694 prot_G01576 [chloroplast] + 0.0106965 prot_G01588 [chloroplast] + 0.0266649 prot_G01619 [chloroplast] + 0.0033811 prot_G01765 [chloroplast] + 0.0144323 prot_P56761 [chloroplast] + 0.00342562 prot_P56779 [chloroplast] + 0.00150243 prot_P56781 [chloroplast] + 0.0025454 prot_P56782 [chloroplast] + 0.00239724 prot_P56790 [chloroplast] + 0.00163125 prot_P60129 [chloroplast] + 0.00139477 prot_P61839 [chloroplast] + 0.00161446 prot_P62095 [chloroplast] + 0.00152104 prot_P62100 [chloroplast] + 0.00138054 prot_P62109 [chloroplast] + 0.00172321 prot_P62113 [chloroplast] => O2, oxygen [chloroplast] + 4 H+, proton [thylakoidLumen] + 2 Plastoquinol-9 [chloroplast] | several | 1.10.3.9 | ATTanz_1_CG10360 and ATTanz_1_CG10500 and ATTanz_1_CG10730 and ATTanz_1_CG11360 and ATTanz_1_1G15490 and ATTanz_1_1G42390 and ATTanz_1_1G59910 and ATTanz_1_1G70640 and ATTanz_1_2G14190 and ATTanz_1_2G29960 and ATTanz_1_3G30260 and ATTanz_1_3G46540 and ATTanz_1_4G28350 and AtCg00070 and AtCg00080 and AtCg00220 and AtCg00270 and AtCg00300 and AtCg00550 and AtCg00560 and AtCg00570 and AtCg00580 and AtCg00690 and AtCg00700 | -
photosystem II | 2 H2O, water [chloroplast] + 4 H+, proton [chloroplast] + 4 Photon [chloroplast] + 2 Plastoquinone-9 [chloroplast] + 0.00847227 prot_G00024 [chloroplast] + 0.00585607 prot_G00137 [chloroplast] + 0.00852701 prot_G00232 [chloroplast] + 0.0043989 prot_G00284 [chloroplast] + 0.00411388 prot_G00503 [chloroplast] + 0.00354605 prot_G00579 [chloroplast] + 0.0105973 prot_G00800 [chloroplast] + 0.00334461 prot_G00816 [chloroplast] + 0.00721216 prot_G01079 [chloroplast] + 0.0118793 prot_G01575 [chloroplast] + 0.0162694 prot_G01576 [chloroplast] + 0.0033811 prot_G01684 [chloroplast] + 0.0266649 prot_G01698 [chloroplast] + 0.0144323 prot_P56761 [chloroplast] + 0.00342562 prot_P56779 [chloroplast] + 0.00150243 prot_P56781 [chloroplast] + 0.0025454 prot_P56782 [chloroplast] + 0.00239724 prot_P56790 [chloroplast] + 0.00163125 prot_P60129 [chloroplast] + 0.00139477 prot_P61839 [chloroplast] + 0.00161446 prot_P62095 [chloroplast] + 0.00152104 prot_P62100 [chloroplast] + 0.00138054 prot_P62109 [chloroplast] + 0.00172321 prot_P62113 [chloroplast] => O2, oxygen [chloroplast] + 4 H+, proton [thylakoidLumen] + 2 Plastoquinol-9 [chloroplast] | several | 1.10.3.9 | ATTanz_1_CG10110 and ATTanz_1_CG10540 and ATTanz_1_CG10730 and ATTanz_1_CG11570 and ATTanz_1_1G15490 and ATTanz_1_1G42390 and ATTanz_1_1G59910 and ATTanz_1_1G70640 and ATTanz_1_2G14190 and ATTanz_1_2G29960 and ATTanz_1_3G30260 and ATTanz_1_3G46540 and ATTanz_1_4G28350 and AtCg00070 and AtCg00080 and AtCg00220 and AtCg00270 and AtCg00300 and AtCg00550 and AtCg00560 and AtCg00570 and AtCg00580 and AtCg00690 and AtCg00700 | -
photosystem II | 2 H2O, water [chloroplast] + 4 H+, proton [chloroplast] + 4 Photon [chloroplast] + 2 Plastoquinone-9 [chloroplast] + 0.00847227 prot_G00024 [chloroplast] + 0.00585607 prot_G00137 [chloroplast] + 0.00852701 prot_G00232 [chloroplast] + 0.0043989 prot_G00284 [chloroplast] + 0.00411388 prot_G00503 [chloroplast] + 0.00354605 prot_G00579 [chloroplast] + 0.0105973 prot_G00800 [chloroplast] + 0.00334461 prot_G00816 [chloroplast] + 0.00721216 prot_G01079 [chloroplast] + 0.0118793 prot_G01575 [chloroplast] + 0.0170967 prot_G01673 [chloroplast] + 0.0033811 prot_G01740 [chloroplast] + 0.014829 prot_G01779 [chloroplast] + 0.0144323 prot_P56761 [chloroplast] + 0.00342562 prot_P56779 [chloroplast] + 0.00150243 prot_P56781 [chloroplast] + 0.0025454 prot_P56782 [chloroplast] + 0.00239724 prot_P56790 [chloroplast] + 0.00163125 prot_P60129 [chloroplast] + 0.00139477 prot_P61839 [chloroplast] + 0.00161446 prot_P62095 [chloroplast] + 0.00152104 prot_P62100 [chloroplast] + 0.00138054 prot_P62109 [chloroplast] + 0.00172321 prot_P62113 [chloroplast] => O2, oxygen [chloroplast] + 4 H+, proton [thylakoidLumen] + 2 Plastoquinol-9 [chloroplast] | several | 1.10.3.9 | ATTanz_1_CG10110 and ATTanz_1_CG10430 and ATTanz_1_CG11160 and ATTanz_1_CG11250 and ATTanz_1_1G15490 and ATTanz_1_1G42390 and ATTanz_1_1G59910 and ATTanz_1_1G70640 and ATTanz_1_2G14190 and ATTanz_1_2G29960 and ATTanz_1_3G30260 and ATTanz_1_3G46540 and ATTanz_1_4G28350 and AtCg00070 and AtCg00080 and AtCg00220 and AtCg00270 and AtCg00300 and AtCg00550 and AtCg00560 and AtCg00570 and AtCg00580 and AtCg00690 and AtCg00700 | -
photosystem II | 2 H2O, water [chloroplast] + 4 H+, proton [chloroplast] + 4 Photon [chloroplast] + 2 Plastoquinone-9 [chloroplast] + 0.00847227 prot_G00024 [chloroplast] + 0.00585607 prot_G00137 [chloroplast] + 0.00852701 prot_G00232 [chloroplast] + 0.0043989 prot_G00284 [chloroplast] + 0.00411388 prot_G00503 [chloroplast] + 0.00354605 prot_G00579 [chloroplast] + 0.00334461 prot_G00816 [chloroplast] + 0.00721216 prot_G01079 [chloroplast] + 0.0106338 prot_G01365 [chloroplast] + 0.0266649 prot_G01619 [chloroplast] + 0.0033811 prot_G01684 [chloroplast] + 0.0170967 prot_G01717 [chloroplast] + 0.0118793 prot_G01761 [chloroplast] + 0.0144323 prot_P56761 [chloroplast] + 0.00342562 prot_P56779 [chloroplast] + 0.00150243 prot_P56781 [chloroplast] + 0.0025454 prot_P56782 [chloroplast] + 0.00239724 prot_P56790 [chloroplast] + 0.00163125 prot_P60129 [chloroplast] + 0.00139477 prot_P61839 [chloroplast] + 0.00161446 prot_P62095 [chloroplast] + 0.00152104 prot_P62100 [chloroplast] + 0.00138054 prot_P62109 [chloroplast] + 0.00172321 prot_P62113 [chloroplast] => O2, oxygen [chloroplast] + 4 H+, proton [thylakoidLumen] + 2 Plastoquinol-9 [chloroplast] | several | 1.10.3.9 | ATTanz_1_CG10500 and ATTanz_1_CG11150 and ATTanz_1_CG11570 and ATTanz_1_CG12230 and ATTanz_1_1G15490 and ATTanz_1_1G42390 and ATTanz_1_1G59910 and ATTanz_1_1G70640 and ATTanz_1_2G14190 and ATTanz_1_2G29960 and ATTanz_1_3G30260 and ATTanz_1_4G28350 and ATTanz_1_5G66040 and AtCg00070 and AtCg00080 and AtCg00220 and AtCg00270 and AtCg00300 and AtCg00550 and AtCg00560 and AtCg00570 and AtCg00580 and AtCg00690 and AtCg00700 | -
photosystem II | 2 H2O, water [chloroplast] + 4 H+, proton [chloroplast] + 4 Photon [chloroplast] + 2 Plastoquinone-9 [chloroplast] + 0.00847227 prot_G00024 [chloroplast] + 0.00585607 prot_G00137 [chloroplast] + 0.00852701 prot_G00232 [chloroplast] + 0.0043989 prot_G00284 [chloroplast] + 0.00411388 prot_G00503 [chloroplast] + 0.00354605 prot_G00579 [chloroplast] + 0.00334461 prot_G00816 [chloroplast] + 0.00721216 prot_G01079 [chloroplast] + 0.0106338 prot_G01365 [chloroplast] + 0.0118793 prot_G01589 [chloroplast] + 0.0170967 prot_G01673 [chloroplast] + 0.0266649 prot_G01696 [chloroplast] + 0.0033811 prot_G01765 [chloroplast] + 0.0144323 prot_P56761 [chloroplast] + 0.00342562 prot_P56779 [chloroplast] + 0.00150243 prot_P56781 [chloroplast] + 0.0025454 prot_P56782 [chloroplast] + 0.00239724 prot_P56790 [chloroplast] + 0.00163125 prot_P60129 [chloroplast] + 0.00139477 prot_P61839 [chloroplast] + 0.00161446 prot_P62095 [chloroplast] + 0.00152104 prot_P62100 [chloroplast] + 0.00138054 prot_P62109 [chloroplast] + 0.00172321 prot_P62113 [chloroplast] => O2, oxygen [chloroplast] + 4 H+, proton [thylakoidLumen] + 2 Plastoquinol-9 [chloroplast] | several | 1.10.3.9 | ATTanz_1_CG10300 and ATTanz_1_CG10590 and ATTanz_1_CG11250 and ATTanz_1_CG11360 and ATTanz_1_1G15490 and ATTanz_1_1G42390 and ATTanz_1_1G59910 and ATTanz_1_1G70640 and ATTanz_1_2G14190 and ATTanz_1_2G29960 and ATTanz_1_3G30260 and ATTanz_1_4G28350 and ATTanz_1_5G66040 and AtCg00070 and AtCg00080 and AtCg00220 and AtCg00270 and AtCg00300 and AtCg00550 and AtCg00560 and AtCg00570 and AtCg00580 and AtCg00690 and AtCg00700 | -
photosystem II | 2 H2O, water [chloroplast] + 4 H+, proton [chloroplast] + 4 Photon [chloroplast] + 2 Plastoquinone-9 [chloroplast] + 0.00847227 prot_G00024 [chloroplast] + 0.00585607 prot_G00137 [chloroplast] + 0.00852701 prot_G00232 [chloroplast] + 0.0043989 prot_G00284 [chloroplast] + 0.00411388 prot_G00503 [chloroplast] + 0.00354605 prot_G00579 [chloroplast] + 0.0105973 prot_G00800 [chloroplast] + 0.00334461 prot_G00816 [chloroplast] + 0.00721216 prot_G01079 [chloroplast] + 0.0118793 prot_G01575 [chloroplast] + 0.0033811 prot_G01664 [chloroplast] + 0.0170967 prot_G01717 [chloroplast] + 0.014829 prot_G01779 [chloroplast] + 0.0144323 prot_P56761 [chloroplast] + 0.00342562 prot_P56779 [chloroplast] + 0.00150243 prot_P56781 [chloroplast] + 0.0025454 prot_P56782 [chloroplast] + 0.00239724 prot_P56790 [chloroplast] + 0.00163125 prot_P60129 [chloroplast] + 0.00139477 prot_P61839 [chloroplast] + 0.00161446 prot_P62095 [chloroplast] + 0.00152104 prot_P62100 [chloroplast] + 0.00138054 prot_P62109 [chloroplast] + 0.00172321 prot_P62113 [chloroplast] => O2, oxygen [chloroplast] + 4 H+, proton [thylakoidLumen] + 2 Plastoquinol-9 [chloroplast] | several | 1.10.3.9 | ATTanz_1_CG10110 and ATTanz_1_CG10430 and ATTanz_1_CG11150 and ATTanz_1_CG11260 and ATTanz_1_1G15490 and ATTanz_1_1G42390 and ATTanz_1_1G59910 and ATTanz_1_1G70640 and ATTanz_1_2G14190 and ATTanz_1_2G29960 and ATTanz_1_3G30260 and ATTanz_1_3G46540 and ATTanz_1_4G28350 and AtCg00070 and AtCg00080 and AtCg00220 and AtCg00270 and AtCg00300 and AtCg00550 and AtCg00560 and AtCg00570 and AtCg00580 and AtCg00690 and AtCg00700 | -
photosystem II | 2 H2O, water [chloroplast] + 4 H+, proton [chloroplast] + 4 Photon [chloroplast] + 2 Plastoquinone-9 [chloroplast] + 0.00847227 prot_G00024 [chloroplast] + 0.00585607 prot_G00137 [chloroplast] + 0.00852701 prot_G00232 [chloroplast] + 0.0043989 prot_G00284 [chloroplast] + 0.00411388 prot_G00503 [chloroplast] + 0.00354605 prot_G00579 [chloroplast] + 0.0105973 prot_G00800 [chloroplast] + 0.00334461 prot_G00816 [chloroplast] + 0.00721216 prot_G01079 [chloroplast] + 0.0266649 prot_G01619 [chloroplast] + 0.0170967 prot_G01673 [chloroplast] + 0.0118793 prot_G01726 [chloroplast] + 0.0033811 prot_G01740 [chloroplast] + 0.0144323 prot_P56761 [chloroplast] + 0.00342562 prot_P56779 [chloroplast] + 0.00150243 prot_P56781 [chloroplast] + 0.0025454 prot_P56782 [chloroplast] + 0.00239724 prot_P56790 [chloroplast] + 0.00163125 prot_P60129 [chloroplast] + 0.00139477 prot_P61839 [chloroplast] + 0.00161446 prot_P62095 [chloroplast] + 0.00152104 prot_P62100 [chloroplast] + 0.00138054 prot_P62109 [chloroplast] + 0.00172321 prot_P62113 [chloroplast] => O2, oxygen [chloroplast] + 4 H+, proton [thylakoidLumen] + 2 Plastoquinol-9 [chloroplast] | several | 1.10.3.9 | ATTanz_1_CG10040 and ATTanz_1_CG10500 and ATTanz_1_CG11160 and ATTanz_1_CG11250 and ATTanz_1_1G15490 and ATTanz_1_1G42390 and ATTanz_1_1G59910 and ATTanz_1_1G70640 and ATTanz_1_2G14190 and ATTanz_1_2G29960 and ATTanz_1_3G30260 and ATTanz_1_3G46540 and ATTanz_1_4G28350 and AtCg00070 and AtCg00080 and AtCg00220 and AtCg00270 and AtCg00300 and AtCg00550 and AtCg00560 and AtCg00570 and AtCg00580 and AtCg00690 and AtCg00700 | -
photosystem II | 2 H2O, water [chloroplast] + 4 H+, proton [chloroplast] + 4 Photon [chloroplast] + 2 Plastoquinone-9 [chloroplast] + 0.00847227 prot_G00024 [chloroplast] + 0.00585607 prot_G00137 [chloroplast] + 0.00852701 prot_G00232 [chloroplast] + 0.0043989 prot_G00284 [chloroplast] + 0.00411388 prot_G00503 [chloroplast] + 0.00354605 prot_G00579 [chloroplast] + 0.0105973 prot_G00800 [chloroplast] + 0.00334461 prot_G00816 [chloroplast] + 0.00721216 prot_G01079 [chloroplast] + 0.0266649 prot_G01619 [chloroplast] + 0.0033811 prot_G01664 [chloroplast] + 0.0170967 prot_G01717 [chloroplast] + 0.0118793 prot_G01726 [chloroplast] + 0.0144323 prot_P56761 [chloroplast] + 0.00342562 prot_P56779 [chloroplast] + 0.00150243 prot_P56781 [chloroplast] + 0.0025454 prot_P56782 [chloroplast] + 0.00239724 prot_P56790 [chloroplast] + 0.00163125 prot_P60129 [chloroplast] + 0.00139477 prot_P61839 [chloroplast] + 0.00161446 prot_P62095 [chloroplast] + 0.00152104 prot_P62100 [chloroplast] + 0.00138054 prot_P62109 [chloroplast] + 0.00172321 prot_P62113 [chloroplast] => O2, oxygen [chloroplast] + 4 H+, proton [thylakoidLumen] + 2 Plastoquinol-9 [chloroplast] | several | 1.10.3.9 | ATTanz_1_CG10040 and ATTanz_1_CG10500 and ATTanz_1_CG11150 and ATTanz_1_CG11260 and ATTanz_1_1G15490 and ATTanz_1_1G42390 and ATTanz_1_1G59910 and ATTanz_1_1G70640 and ATTanz_1_2G14190 and ATTanz_1_2G29960 and ATTanz_1_3G30260 and ATTanz_1_3G46540 and ATTanz_1_4G28350 and AtCg00070 and AtCg00080 and AtCg00220 and AtCg00270 and AtCg00300 and AtCg00550 and AtCg00560 and AtCg00570 and AtCg00580 and AtCg00690 and AtCg00700 | -

Subsystem: Lightreactions